One subsystem of AGORA2 Enterobacter sp MGH 8, a genome-scale metabolic model of Enterobacter sp MGH 8, version 2.01: 13 reactions and 12 genes.

reaction | equation | compartment | EC | gene rule | PMID
3,4-Dihydroxy-2-butanone-4-phosphate synthase | D-ribulose 5-phosphate(2-) => 3,4-dihydroxy-2-butanone 4-phosphate + Formate + H+ | cytosol | 4.1.99.12 | L354_RS11760 and L354_RS04895 | -
riboflavin synthase | 4-(1-D-Ribitylamino)-5-aminouracil + 3,4-dihydroxy-2-butanone 4-phosphate => 6,7-Dimethyl-8-(1-D-ribityl)lumazine + 2 H2O + phosphate | cytosol | 2.5.1.9 | L354_RS18300 | -
riboflavin synthase | 2 6,7-Dimethyl-8-(1-D-ribityl)lumazine => 4-(1-D-Ribitylamino)-5-aminouracil + Riboflavin | cytosol | 2.5.1.9 | L354_RS14110 | -
Riboflavin Kinase | ATP + Riboflavin => ADP + FMN + H+ | cytosol | 2.7.1.26 | L354_RS19755 and L354_RS19755 | -
FMN Adenylyltransferase | ATP + FMN + H+ => FAD + Diphosphate | cytosol | 2.7.7.2 | L354_RS19755 and L354_RS19755 | -
FMN reductase | FMN + H+ + NADH => Reduced FMN + NAD+ | cytosol | 1.5.1.29 | L354_RS15615 | -
Ferroxidase | 4 Fe2+ + 4 H+ + O2 => 4 Fe3+ + 2 H2O | cytosol | 1.16.3.1 | L354_RS16385 | -
GTP cyclohydrolase II | GTP + 3 H2O => 2,5-Diamino-6-hydroxy-4-(5-phosphoribosylamino)-pyrimidine + Formate + 2 H+ + Diphosphate | cytosol | 3.5.4.25 | L354_RS11760 | -
diaminohydroxyphosphoribosylaminopyrimidine deaminase | 2,5-Diamino-6-hydroxy-4-(5-phosphoribosylamino)-pyrimidine + H2O + H+ => 5-Amino-6-(5-phosphoribosylamino)uracil + Ammonium | cytosol | 3.5.4.26 | L354_RS18305 and L354_RS18305 | -
5-amino-6-(5-phosphoribosylamino)uracil reductase | 5-Amino-6-(5-phosphoribosylamino)uracil + H+ + NADPH => 5-Amino-6-(5-phosphoribitylamino)uracil + NADP+ | cytosol | 1.1.1.193 | L354_RS18305 | -
pyrimidine phosphatase | 5-Amino-6-(5-phosphoribitylamino)uracil + H2O => 4-(1-D-Ribitylamino)-5-aminouracil + phosphate | cytosol | 3.1.3.- | - | -
GTP diphosphokinase | ATP + GTP => AMP + Guanosine 3-diphosphate 5-triphosphate + H+ | cytosol | 2.7.6.5 | L354_RS06400 or L354_RS22480 | -
5-Nucleotidase (dTMP) | H2O + NMN => phosphate + N-Ribosylnicotinamide | cytosol | 3.1.3.35, 3.1.3.5, 3.1.3.89 | L354_RS17895 or L354_RS21475 | -

Genes: L354_RS18305, L354_RS11760, L354_RS04895, L354_RS16385, L354_RS19755, L354_RS15615, L354_RS06400, L354_RS22480, L354_RS17895, L354_RS21475, L354_RS18300, L354_RS14110

Subsystem: Vitamin B2 metabolism